Lactobacillus crustorum strain LMG 23699 (Tjmoutinho/Lactobacillus): Pyruvate metabolism
Organism: Companilactobacillus crustorum
9 reactions and 12 genes.
The model file names no subsystems; reactions are grouped by the subsystem or pathway that their identifiers have in BiGG, VMH, KEGG or MetaCyc, so a group may be only a fragment of its pathway.

reaction | equation | compartment | EC | gene rule | PMID
(R)-Lactate:ferricytochrome-c 2-oxidoreductase | 2 Cytochrome c3+ + D-Lactate <=> Pyruvate + 2 H+ + 2 Cytochrome c2+ | cytosol | 1.1.2.4 | 392416_._3_._peg_._1661 or 392416_._3_._peg_._2210 | -
Pyruvate:oxygen 2-oxidoreductase (phosphorylating) | O2 + Phosphate + Pyruvate + H+ => CO2 + H2O2 + Acetylphosphate | cytosol | 1.2.3.3 | 392416_._3_._peg_._1252 or 392416_._3_._peg_._1253 | -
diphosphate:acetate phosphotransferase | PPi + Acetate <=> Phosphate + Acetylphosphate | cytosol | 2.7.2.12 | 392416_._3_._peg_._1010 | -
ATP:pyruvate,water phosphotransferase | H2O + ATP + Pyruvate => Phosphate + AMP + Phosphoenolpyruvate + 3 H+ | cytosol | 2.7.9.2 | 392416_._3_._peg_._1609 | -
(R)-Lactate:NAD+ oxidoreductase | NAD + D-Lactate <=> NADH + Pyruvate + H+ | cytosol | 1.1.1.28 | (392416_._3_._peg_._1661 or 392416_._3_._peg_._2210) or (392416_._3_._peg_._1661 or 392416_._3_._peg_._2210) | -
(S)-Lactate:ferricytochrome-c 2-oxidoreductase | 2 Cytochrome c3+ + L-Lactate <=> Pyruvate + 2 H+ + 2 Cytochrome c2+ | cytosol | 1.1.2.3 | 392416_._3_._peg_._1166 or 392416_._3_._peg_._1484 or 392416_._3_._peg_._1485 | -
oxaloacetate carboxy-lyase (pyruvate-forming) | Oxaloacetate + H+ => CO2 + Pyruvate | cytosol | 1.1.1.38, 1.1.1.40, 4.1.1.112 | 392416_._3_._peg_._1927 | -
(S)-malate:NAD+ oxidoreductase (decarboxylating) | NAD + L-Malate => NADH + CO2 + Pyruvate | cytosol | 1.1.1.38, 1.1.1.39 | 392416_._3_._peg_._1055 | -
(S)-Malate:NADP+ oxidoreductase(oxaloacetate-decarboxylating) | NADP + L-Malate => NADPH + CO2 + Pyruvate | cytosol | 1.1.1.40 | 392416_._3_._peg_._1754 | -